Ubiquinone and other terpenoid-quinone biosynthesis in Sarcina nov ERR1022316
Subsystem of AGORA2 Sarcina nov ERR1022316, a genome-scale metabolic model of Sarcina nov ERR1022316, version 2.01. It holds 14 reactions and 1 gene.

1. Chorismate pyruvate lyase (CHRPL), EC 4.1.3.40
   chorismate → 4-hydroxybenzoate + Pyruvate  (cytosol)

2. Hydroxybenzoate octaprenyltransferase (HBZOPT), EC 2.5.1.39
   4-hydroxybenzoate + all-trans-Octaprenyl diphosphate → 3-Octaprenyl-4-hydroxybenzoate + Diphosphate  (cytosol)

3. Octaprenyl-hydroxybenzoate decarboxylase (OPHBDC), EC 4.1.1.-
   3-Octaprenyl-4-hydroxybenzoate + H+ → 2-Octaprenylphenol + CO2  (cytosol)

4. R04987 (NOPHMO), EC 1.14.13.-
   2-Octaprenylphenol + H+ + NADPH + O2 → 2-Octaprenyl-6-hydroxyphenol + H2O + NADP+  (cytosol)
   Genes: ERR1022316.contigs.RAST.CDS.556

5. 2-octaprenyl-6-hydroxyphenol methylase (OHPHM), EC 2.1.1.222, 2.1.1.64
   2-Octaprenyl-6-hydroxyphenol + S-Adenosyl-L-methionine → 2-Octaprenyl-6-methoxyphenol + S-Adenosyl-L-homocysteine + H+  (cytosol)

6. 2-octaprenyl-6-methoxyphenol hydroxylase (anaerobic) (OMPHHX3), EC 1.14.13.-
   2-Octaprenyl-6-methoxyphenol + 2 ATP + 3 H2O + NAD+ → 2-Octaprenyl-6-methoxy-1,4-benzoquinol + 2 ADP + 3 H+ + NADH + 2 phosphate  (cytosol)

7. 2-Octaprenyl-6-methoxy-benzoquinol methylase (OMBZLM), EC 2.1.1.201
   2-Octaprenyl-6-methoxy-1,4-benzoquinol + S-Adenosyl-L-methionine → 2-Octaprenyl-3-methyl-6-methoxy- 1,4-benzoquinol + S-Adenosyl-L-homocysteine + H+  (cytosol)

8. 2-Octaprenyl-3-methyl-6-methoxy-1,4-benzoquinol hydroxylase (anaerobic) (OMMBLHX3), EC 1.14.13.-
   2-Octaprenyl-3-methyl-6-methoxy- 1,4-benzoquinol + 2 ATP + 3 H2O + NAD+ → 2-Octaprenyl-3-methyl-5-hydroxy-6-methoxy-1,4-benzoquinol + 2 ADP + 3 H+ + NADH + 2 phosphate  (cytosol)

9. 3-Dimethylubiquinonol 3-methyltransferase (DMQMT), EC 2.1.1.64
   2-Octaprenyl-3-methyl-5-hydroxy-6-methoxy-1,4-benzoquinol + S-Adenosyl-L-methionine → S-Adenosyl-L-homocysteine + H+ + Ubiquinol-8  (cytosol)

10. S-adenosylmethione:2-demthylmenaquinone methyltransferase (menaquinone 7), reversed (AMMQT7rev), EC 2.1.1.163
   S-Adenosyl-L-homocysteine + H+ + Menaquinone 7 → 2-Demethylmenaquinone 7 + S-Adenosyl-L-methionine  (cytosol)

11. 1,4-dihydroxy-2-naphthoate polyprenyltransferase (DHNAOT7), EC 2.5.1.74
   2-Demethylmenaquinone 7 + CO2 + NADH + Diphosphate → 1,4-Dihydroxy-2-naphthoate + all-trans-Heptaprenyl diphosphate + NAD+  (cytosol)

12. 1,4-dihydroxy-2-naphthoate octaprenyltransferase (DHNAOT4), EC 2.5.1.74
   1,4-Dihydroxy-2-naphthoate + H+ + all-trans-Octaprenyl diphosphate → 2-Demethylmenaquinol 8 + CO2 + Diphosphate  (cytosol)

13. S-adenosylmethione:2-demthylmenaquinole methyltransferase (menaquinone 8) (AMMQLT8), EC 2.1.1.163
   2-Demethylmenaquinol 8 + S-Adenosyl-L-methionine → S-Adenosyl-L-homocysteine + H+ + Menaquinol 8  (cytosol)

14. 2-Octaprenylphenol hydroxylase (anaerobic) (OPHHX3)
   2-Octaprenylphenol + 2 ATP + 3 H2O + NAD+ → 2-Octaprenyl-6-hydroxyphenol + 2 ADP + 3 H+ + NADH + 2 phosphate  (cytosol)